purine ribonucleosides degradation in an organism or community that the file does not name
Subsystem of GCA_009680455.1 (dienerlab/2026_strain_course), a genome-scale metabolic model of an organism or community that the file does not name. It holds 16 reactions and 5 genes.

1. Adenosine aminohydrolase (rxn01137_c0), EC 3.5.4.4
   H2O + H+ + Adenosine -> NH3 + Inosine  (cytosol)
   Genes: WKRD01000003_1_161

2. inosine:phosphate alpha-D-ribosyltransferase (rxn01358_c0), EC 2.4.2.1
   Phosphate + Inosine <-> Ribose 1-phosphate + HYXN  (cytosol)
   Genes: WKRD01000005_1_105

3. Deoxyinosine:orthophosphate ribosyltransferase (rxn01985_c0), EC 2.4.2.2, 2.4.2.4
   Phosphate + Deoxyinosine <-> HYXN + deoxyribose-1-phosphate  (cytosol)
   Genes: WKRD01000005_1_105 or WKRD01000005_1_250

4. Deoxyguanosine:orthophosphate ribosyltransferase (rxn01446_c0), EC 2.4.2.2, 2.4.2.4
   Phosphate + Deoxyguanosine <-> Guanine + deoxyribose-1-phosphate  (cytosol)
   Genes: WKRD01000005_1_105 or WKRD01000005_1_250

5. guanosine:phosphate alpha-D-ribosyltransferase (rxn01548_c0), EC 2.4.2.1
   Phosphate + Guanosine <-> Ribose 1-phosphate + Guanine  (cytosol)
   Genes: WKRD01000005_1_105

6. D-Ribose 1,5-phosphomutase (rxn00778_c0), EC 5.4.2.2
   Ribose 1-phosphate <-> ribose-5-phosphate  (cytosol)
   Genes: WKRD01000005_1_251 or WKRD01000006_1_123

7. Adenosine:phosphate alpha-D-ribosyltransferase (rxn01138_c0), EC 2.4.2.1
   Phosphate + Adenosine <-> Adenine + Ribose 1-phosphate  (cytosol)
   Genes: WKRD01000005_1_105

8. Deoxyadenosine:orthophosphate ribosyltransferase (rxn01859_c0), EC 2.4.2.1
   Phosphate + Deoxyadenosine <-> Adenine + deoxyribose-1-phosphate  (cytosol)
   Genes: WKRD01000005_1_105

9. deoxyuridine:orthophosphate 2-deoxy-D-ribosyltransferase (rxn01799_c0), EC 2.4.2.2, 2.4.2.4
   Phosphate + Deoxyuridine <-> Uracil + deoxyribose-1-phosphate  (cytosol)
   Genes: WKRD01000005_1_105 or WKRD01000005_1_250

10. 2-Deoxy-D-ribose 1-phosphate 1,5-phosphomutase (rxn01986_c0), EC 5.4.2.7
   deoxyribose-1-phosphate <-> deoxyribose-5-phosphate  (cytosol)
   Genes: WKRD01000005_1_251

11. purine-nucleoside:phosphate ribosyltransferase (rxn01684_c0), EC 2.4.2.1
   Phosphate + Nebularine <-> Ribose 1-phosphate + Purine  (cytosol)
   Genes: WKRD01000005_1_105

12. D-Ribose 1,5-phosphomutase (rxn15115_c0), EC 5.4.2.2
   Ribose 1-phosphate <-> alpha-D-Ribose 5-phosphate  (cytosol)
   Genes: WKRD01000005_1_251 or WKRD01000006_1_123

13. N-Ribosylnicotinamide:orthophosphate ribosyltransferase (rxn01646_c0), EC 2.4.2.1
   Phosphate + N-Ribosylnicotinamide -> H+ + Ribose 1-phosphate + Nicotinamide  (cytosol)
   Genes: WKRD01000005_1_105

14. Nicotinate D-ribonucleoside:orthophosphate ribosyltransferase (rxn01647_c0), EC 2.4.2.1
   Phosphate + Nicotinate D-ribonucleoside -> H+ + Ribose 1-phosphate + Niacin  (cytosol)
   Genes: WKRD01000005_1_105

15. Xanthosine:orthophosphate ribosyltransferase (rxn01649_c0), EC 2.4.2.1
   Phosphate + Xanthosine -> Ribose 1-phosphate + XAN  (cytosol)
   Genes: WKRD01000005_1_105

16. Deoxyadenosine aminohydrolase (rxn01858_c0), EC 3.5.4.4
   H2O + H+ + Deoxyadenosine -> NH3 + Deoxyinosine  (cytosol)
   Genes: WKRD01000003_1_161